AGORA2 Escherichia coli O104 H4 str 11 3677: Terpenoid backbone biosynthesis
Organism: Escherichia coli O104 H4 str 11 3677
20 reactions and 16 genes.

reaction | equation | compartment | EC | gene rule | PMID
1-deoxy-D-xylulose 5-phosphate synthase | Glyceraldehyde 3-phosphate + H+ + Pyruvate -> CO2 + 1-deoxy-D-xylulose 5-phosphate | cytosol | 4.1.3.37 | 1048334.3.772.peg | -
1-deoxy-D-xylulose reductoisomerase, reversible | 1-deoxy-D-xylulose 5-phosphate + H+ + NADPH <-> 2-C-methyl-D-erythritol 4-phosphate + NADP+ | cytosol | 1.1.1.267 | EUFG_RS22900 or WP_000811923.1 | -
2-C-methyl-D-erythritol 4-phosphate cytidylyltransferase | 2-C-methyl-D-erythritol 4-phosphate + CTP + H+ -> 4-(cytidine 5-diphospho)-2-C-methyl-D-erythritol + Diphosphate | cytosol | 2.7.7.60 | EUFG_RS08495 or WP_000246138.1 | -
4-(cytidine 5-diphospho)-2-C-methyl-D-erythritol kinase | 4-(cytidine 5-diphospho)-2-C-methyl-D-erythritol + ATP -> 2-phospho-4-(cytidine 5-diphospho)-2-C-methyl-D-erythritol + ADP + H+ | cytosol | 2.7.1.148 | EUFG_RS17015 | -
2-C-methyl-D-erythritol 2,4-cyclodiphosphate synthase | 2-phospho-4-(cytidine 5-diphospho)-2-C-methyl-D-erythritol -> 2-C-methyl-D-erythritol 2,4-cyclodiphosphate + CMP | cytosol | 4.6.1.12 | EUFG_RS08500 or WP_001219242.1 | -
2C-methyl-D-erythritol 2,4 cyclodiphosphate dehydratase | 2-C-methyl-D-erythritol 2,4-cyclodiphosphate + NADH -> 1-hydroxy-2-methyl-2-(E)-butenyl 4-diphosphate + H2O + NAD+ | cytosol | 1.17.7.1 | EUFG_RS09545 | -
1-hydroxy-2-methyl-2-(E)-butenyl 4-diphosphate reductase (dmpp) | 1-hydroxy-2-methyl-2-(E)-butenyl 4-diphosphate + H+ + NADH -> Dimethylallyl diphosphate + H2O + NAD+ | cytosol | 1.17.1.2 | EUFG_RS23590 or WP_001166395.1 | -
Dimethylallyl-diphosphate:aspulvinone-E dimethylallyltransferase | Aspulvinone E + 2 Dimethylallyl diphosphate <-> Aspulvinone H + 2 Diphosphate | cytosol | - | EUFG_RS01290 | -
4-hydroxy-3-methylbut-2-enyl diphosphate reductase (NADP), reversible | 1-hydroxy-2-methyl-2-(E)-butenyl 4-diphosphate + H+ + NADPH <-> Dimethylallyl diphosphate + H2O + NADP+ | cytosol | 1.17.1.2 | WP_001166395.1 or EUFG_RS23590 | -
dimethylallyl-diphosphate:leachianone-G 2-dimethylallyltransferase | Dimethylallyl diphosphate + Leachianone G <-> Diphosphate + Sophoraflavanone G | cytosol | - | EUFG_RS24850 | -
dimethylallyl-diphosphate:naringenin 8-dimethylallyltransferase | Dimethylallyl diphosphate + Naringenin <-> Flavaprenin + Diphosphate | cytosol | - | EUFG_RS01865 | -
1-hydroxy-2-methyl-2-(E)-butenyl 4-diphosphate reductase (ipdp) | 1-hydroxy-2-methyl-2-(E)-butenyl 4-diphosphate + H+ + NADH -> H2O + Isopentenyl diphosphate + NAD+ | cytosol | 1.17.1.2 | WP_001166395.1 or EUFG_RS23590 | -
geranylgeranyltranstransferase | 2-trans,6-trans,10-trans-geranylgeranyl diphosphate(3-) + Isopentenyl diphosphate -> all-trans-Pentaprenyl diphosphate + Diphosphate | cytosol | 2.5.1.81 | EUFG_RS05890 | -
trans-pentaprenyltranstransferase | Isopentenyl diphosphate + all-trans-Pentaprenyl diphosphate -> all-trans-Hexaprenyl diphosphate + Diphosphate | cytosol | 2.5.1.90 | EUFG_RS05890 | -
trans-hexaprenyltranstransferase | all-trans-Hexaprenyl diphosphate + Isopentenyl diphosphate -> all-trans-Heptaprenyl diphosphate + Diphosphate | cytosol | 2.5.1.30 | EUFG_RS05890 | -
all-trans-Heptaprenyltransferase | all-trans-Heptaprenyl diphosphate + Isopentenyl diphosphate -> all-trans-Octaprenyl diphosphate + Diphosphate | cytosol | 2.5.1.90 | EUFG_RS05890 | -
prenyl transferase | Farnesyl diphosphate + 4 Isopentenyl diphosphate -> all-trans-Heptaprenyl diphosphate + 4 Diphosphate | cytosol | 2.5.1.30 | - | -
isopentenyl-diphosphateNAD(P)+ oxidoreductase | 1-hydroxy-2-methyl-2-(E)-butenyl 4-diphosphate + H+ + NADPH -> H2O + Isopentenyl diphosphate + NADP+ | cytosol | 1.17.1.2 | EUFG_RS23590 or WP_001166395.1 | -
S-prenyl-L-cysteine:oxygen oxidoreductase | H2O + O2 + Prenyl-L-cysteine -> L-cysteine + Hydrogen peroxide + Prenal | cytosol | - | WP_001295196.1 | -
solanesyl-diphosphate:4-hydroxybenzoate nonaprenyltransferase | 4-hydroxybenzoate + all-trans-Nonaprenyl diphosphate; solanesyl diphosphate <-> Nonaprenyl-4-hydroxybenzoate + Diphosphate | cytosol | - | EUFG_RS01290 | -